Alanine, aspartate and glutamate metabolism in an organism or community that the file does not name
Subsystem of bin83.mdl (vicru93/Community-scale-metabolic-modelling-in-AD), a genome-scale metabolic model of an organism or community that the file does not name. It holds 8 reactions and 2 genes.
The model file names no subsystems; reactions are grouped by the subsystem or pathway that their identifiers have in BiGG, VMH, KEGG or MetaCyc, so a group may be only a fragment of its pathway.

reaction | equation | compartment | EC | gene rule | PMID
Carbon-dioxide:ammonia ligase (ADP-forming,carbamate-phosphorylating) | H2O + 2 ATP + CO2 + NH3 → 2 ADP + Phosphate + 3 H+ + Carbamoylphosphate | cytosol | 6.3.4.16 | bin83.fa_assembly.RAST.CDS.597 and bin83.fa_assembly.RAST.CDS.597_mRNA | -
L-glutamine:D-fructose-6-phosphate isomerase (deaminating) | L-Glutamine + D-fructose-6-phosphate → D-Glucosamine phosphate + L-Glutamate | cytosol | 2.6.1.16 | - | -
L-Aspartate:2-oxoglutarate aminotransferase | L-Glutamate + Oxaloacetate → 2-Oxoglutarate + L-Aspartate | cytosol | 2.6.1.1 | - | -
L-Glutamate:NAD+ oxidoreductase (deaminating) | NADH + NH3 + 2-Oxoglutarate + H+ → H2O + NAD + L-Glutamate | cytosol | 1.4.1.3, 1.4.1.2, 1.4.1.4 | - | -
L-glutamate:NAD+ oxidoreductase (transaminating) | NADH + 2-Oxoglutarate + L-Glutamine + H+ → NAD + 2 L-Glutamate | cytosol | 1.4.1.14 | - | -
L-Citrulline:L-aspartate ligase (AMP-forming) | ATP + L-Aspartate + Citrulline → PPi + AMP + 2 H+ + L-Argininosuccinate | cytosol | 6.3.4.5 | - | -
2-(Nomega-L-arginino)succinate arginine-lyase (fumarate-forming) | L-Argininosuccinate → L-Arginine + Fumarate | cytosol | 4.3.2.1 | - | -
L-Alanine:NAD+ oxidoreductase (deaminating) | NADH + NH3 + Pyruvate + H+ → H2O + NAD + L-Alanine | cytosol | 1.4.1.1 | - | -